Inorganic Ion Transport and Metabolism in an organism or community that the file does not name
Subsystem of Muricomes_sp000509105_MODEL (pavan-kumar-s/community_modelling), a genome-scale metabolic model of an organism or community that the file does not name. It holds 12 reactions and 41 genes.
The model file names no subsystems; reactions are grouped by the subsystem or pathway that their identifiers have in BiGG, VMH, KEGG or MetaCyc, so a group may be only a fragment of its pathway.

- NH3 [extracellular space] ⇌ NH3 [cytosol]. Ammonia transport via diffusion, encoded by Muricomes_sp000509105.CDS.4102.
- H2O [cytosol] + ATP [cytosol] + Phosphate [extracellular space] → ADP [cytosol] + 2 Phosphate [cytosol] + H+ [cytosol]. phosphate-transporting ATPase (EC 3.6.3.27, 7.3.2.1), encoded by Muricomes_sp000509105.CDS.4405 or Muricomes_sp000509105.CDS.4402 or (Muricomes_sp000509105.CDS.3773 and Muricomes_sp000509105.CDS.112 and Muricomes_sp000509105.CDS.2164 and Muricomes_sp000509105.CDS.1822 and Muricomes_sp000509105.CDS.4693 and Muricomes_sp000509105.CDS.2036 and Muricomes_sp000509105.CDS.3712 and Muricomes_sp000509105.CDS.28 and Muricomes_sp000509105.CDS.4415 and Muricomes_sp000509105.CDS.1799 and Muricomes_sp000509105.CDS.2572 and Muricomes_sp000509105.CDS.2570 and Muricomes_sp000509105.CDS.418) or Muricomes_sp000509105.CDS.4403 or Muricomes_sp000509105.CDS.4404.
- H2O [cytosol] + ATP [cytosol] + Cu2+ [cytosol] → ADP [cytosol] + Phosphate [cytosol] + Cu2+ [extracellular space] + H+ [cytosol]. Copper-transporting ATPase (EC 3.6.3.4, 3.6.3.-), encoded by Muricomes_sp000509105.CDS.2890 and Muricomes_sp000509105.CDS.1573 and Muricomes_sp000509105.CDS.1198 and Muricomes_sp000509105.CDS.4200 and Muricomes_sp000509105.CDS.3985 and Muricomes_sp000509105.CDS.4202.
- Ca2+ [cytosol] + H+ [extracellular space] ⇌ Ca2+ [extracellular space] + H+ [cytosol]. calcium transport in/out via proton antiporter (EC 2.A.19.-.-), encoded by Muricomes_sp000509105.CDS.2829.
- H2O [cytosol] + ATP [cytosol] + Ni2+ [extracellular space] → ADP [cytosol] + Phosphate [cytosol] + H+ [cytosol] + Ni2+ [cytosol]. nickel transport via ABC system (EC 3.6.3.24), encoded by Muricomes_sp000509105.CDS.2406 or Muricomes_sp000509105.CDS.519 or Muricomes_sp000509105.CDS.515 or Muricomes_sp000509105.CDS.517 or Muricomes_sp000509105.CDS.516 or Muricomes_sp000509105.CDS.518.
- H+ [extracellular space] + K+ [extracellular space] ⇌ H+ [cytosol] + K+ [cytosol]. potassium irreversible transport via proton symporter (EC 2.A.37.-.-), encoded by Muricomes_sp000509105.CDS.4645 or Muricomes_sp000509105.CDS.4646.
- H2O [cytosol] + ATP [cytosol] + Zn2+ [extracellular space] → ADP [cytosol] + Phosphate [cytosol] + Zn2+ [cytosol] + H+ [cytosol]. zinc transport via ABC system (EC 3.A.1.15.-, 7.2.2.s), encoded by Muricomes_sp000509105.CDS.1475 or Muricomes_sp000509105.CDS.1476 or Muricomes_sp000509105.CDS.1477.
- H2O [cytosol] + ATP [cytosol] + K+ [extracellular space] → ADP [cytosol] + Phosphate [cytosol] + H+ [cytosol] + K+ [cytosol]. K(+)-importing ATPase (EC 3.6.3.10, 3.6.3.12), encoded by Muricomes_sp000509105.CDS.2431 or Muricomes_sp000509105.CDS.2433 or Muricomes_sp000509105.CDS.2432.
- Co2+ [cytosol] ⇌ Co2+ [extracellular space]. cobalt (Co+2) transport via diffusion (extracellular to periplasm), encoded by Muricomes_sp000509105.CDS.3578.
- H2O [cytosol] + ATP [cytosol] + Hg2+ [cytosol] → ADP [cytosol] + Phosphate [cytosol] + H+ [cytosol] + Hg2+ [extracellular space]. Mercury (Hg+2) ABC transporter (periplasm), encoded by Muricomes_sp000509105.CDS.2890 and Muricomes_sp000509105.CDS.1573 and Muricomes_sp000509105.CDS.1198 and Muricomes_sp000509105.CDS.4200 and Muricomes_sp000509105.CDS.3985 and Muricomes_sp000509105.CDS.4202.
- H+ [cytosol] + 2 Cl- [extracellular space] ⇌ H+ [extracellular space] + 2 Cl- [cytosol]. Chloride/proton antiport, encoded by Muricomes_sp000509105.CDS.4557.
- Enterobactin + fe3 → Fe-enterochlin in the extracellular space. enterobactin Fe(III) binding (spontaneous), no gene assigned.

Genes: Muricomes_sp000509105.CDS.4102, Muricomes_sp000509105.CDS.4405, Muricomes_sp000509105.CDS.4402, Muricomes_sp000509105.CDS.3773, Muricomes_sp000509105.CDS.112, Muricomes_sp000509105.CDS.2164, Muricomes_sp000509105.CDS.1822, Muricomes_sp000509105.CDS.4693, Muricomes_sp000509105.CDS.2036, Muricomes_sp000509105.CDS.3712, Muricomes_sp000509105.CDS.28, Muricomes_sp000509105.CDS.4415, Muricomes_sp000509105.CDS.1799, Muricomes_sp000509105.CDS.2572, Muricomes_sp000509105.CDS.2570, Muricomes_sp000509105.CDS.418, Muricomes_sp000509105.CDS.4403, Muricomes_sp000509105.CDS.4404, Muricomes_sp000509105.CDS.2890, Muricomes_sp000509105.CDS.1573, Muricomes_sp000509105.CDS.1198, Muricomes_sp000509105.CDS.4200, Muricomes_sp000509105.CDS.3985, Muricomes_sp000509105.CDS.4202, Muricomes_sp000509105.CDS.2829, Muricomes_sp000509105.CDS.2406, Muricomes_sp000509105.CDS.519, Muricomes_sp000509105.CDS.515, Muricomes_sp000509105.CDS.517, Muricomes_sp000509105.CDS.516, Muricomes_sp000509105.CDS.518, Muricomes_sp000509105.CDS.4645, Muricomes_sp000509105.CDS.4646, Muricomes_sp000509105.CDS.1475, Muricomes_sp000509105.CDS.1476, Muricomes_sp000509105.CDS.1477, Muricomes_sp000509105.CDS.2431, Muricomes_sp000509105.CDS.2433, Muricomes_sp000509105.CDS.2432, Muricomes_sp000509105.CDS.3578, Muricomes_sp000509105.CDS.4557